AGORA2 Escherichia coli 2865200: Transport, periplasmatic (part 3 of 6)
Organism: Escherichia coli 2865200
1159 reactions.

- crotonobetaine [cytosol] => crotonobetaine [periplasm]. Crotonobetaine transport, periplasmatic, no gene assigned.
- Cu2+ [extracellular space] <=> Cu2+ [periplasm]. Cu2+ diffusion extracellular to periplasm, no gene assigned.
- ATP [cytosol] + Cu2+ [periplasm] + H2O [cytosol] => ADP [cytosol] + Cu2+ [cytosol] + H+ [cytosol] + phosphate [cytosol]. Copper transport via ABC system, periplasmatic, no gene assigned.
- ATP [cytosol] + Cu2+ [cytosol] + H2O [cytosol] => ADP [cytosol] + Cu2+ [periplasm] + H+ [cytosol] + phosphate [cytosol]. Copper export via ATPase, periplasmatic, no gene assigned.
- cerivastatin-M1-glucuronide [extracellular space] <=> cerivastatin-M1-glucuronide [periplasm]. cerivastatin-M1-glucuronide diffusion extracellular to periplasm, no gene assigned.
- cerivastatin-M1-glucuronide [periplasm] + H+ [periplasm] => cerivastatin-M1-glucuronide [cytosol] + H+ [cytosol]. Glucuronate transport in via proton symport cerivastatin-M1-glucuronide, periplasmatic, no gene assigned.
- cerivastatin-M23-glucuronide [extracellular space] <=> cerivastatin-M23-glucuronide [periplasm]. cerivastatin-M23-glucuronide diffusion extracellular to periplasm, no gene assigned.
- cerivastatin-M23-glucuronide [periplasm] + H+ [periplasm] => cerivastatin-M23-glucuronide [cytosol] + H+ [cytosol]. Glucuronate transport in via proton symport cerivastatin-M23-glucuronide, periplasmatic, no gene assigned.
- Cyanate [extracellular space] <=> Cyanate [periplasm]. Cyanate diffusion extracellular to periplasm, no gene assigned.
- Cyanate [periplasm] + H+ [periplasm] => Cyanate [cytosol] + H+ [cytosol]. Cyanate transport via proton symport, periplasmatic, no gene assigned.
- Cytidine [extracellular space] <=> Cytidine [periplasm]. Cytidine diffusion extracellular to periplasm, no gene assigned.
- Cytidine [periplasm] + H+ [periplasm] => Cytidine [cytosol] + H+ [cytosol]. cytidine transport in via proton symport, periplasmatic, no gene assigned.
- Cytidine [periplasm] + Sodium [periplasm] => Cytidine [cytosol] + Sodium [cytosol]. Cytidine Transport in via Sodium Symport, periplasmatic, no gene assigned.
- Clonazepam [extracellular space] <=> Clonazepam [periplasm]. Clonazepam diffusion extracellular to periplasm, no gene assigned.
- Deaminated Amiodarone Glucuronide (M14) [extracellular space] <=> Deaminated Amiodarone Glucuronide (M14) [periplasm]. Deaminated Amiodarone Glucuronide (M14) diffusion extracellular to periplasm, no gene assigned.
- Deaminated Amiodarone Glucuronide (M14) [periplasm] + H+ [periplasm] => Deaminated Amiodarone Glucuronide (M14) [cytosol] + H+ [cytosol]. Glucuronate transport in via proton symport Deaminated Amiodarone Glucuronide (M14), periplasmatic, no gene assigned.
- Deaminated Amiodarone (M5) [cytosol] => Deaminated Amiodarone (M5) [periplasm]. beta-glucuronidase reaction product export Deaminated Amiodarone (M5), periplasmatic, no gene assigned.
- Deaminated Amiodarone (M5) [extracellular space] <=> Deaminated Amiodarone (M5) [periplasm]. Deaminated Amiodarone (M5) diffusion extracellular to periplasm, no gene assigned.
- 2-deoxyadenosine [extracellular space] <=> 2-deoxyadenosine [periplasm]. 2-deoxyadenosine diffusion extracellular to periplasm, no gene assigned.
- 2-deoxyadenosine [periplasm] + H+ [periplasm] <=> 2-deoxyadenosine [cytosol] + H+ [cytosol]. deoxyadenosine transport in via proton symport reversible, periplasmatic, no gene assigned.
- Diclofenac Acyl Glucuronide [extracellular space] <=> Diclofenac Acyl Glucuronide [periplasm]. Diclofenac Acyl Glucuronide diffusion extracellular to periplasm, no gene assigned.
- Diclofenac Acyl Glucuronide [periplasm] + H+ [periplasm] => Diclofenac Acyl Glucuronide [cytosol] + H+ [cytosol]. Glucuronate transport in via proton symport Diclofenac Acyl Glucuronide, periplasmatic, no gene assigned.
- Diclofenac [cytosol] => Diclofenac [periplasm]. beta-glucuronidase reaction product export Diclofenac, periplasmatic, no gene assigned.
- Diclofenac [extracellular space] <=> Diclofenac [periplasm]. Diclofenac diffusion extracellular to periplasm, no gene assigned.
- deoxycholic acid [extracellular space] <=> deoxycholic acid [periplasm]. deoxycholic acid diffusion extracellular to periplasm, no gene assigned.
- Deoxycytidine [extracellular space] <=> Deoxycytidine [periplasm]. Deoxycytidine diffusion extracellular to periplasm, no gene assigned.
- Deoxycytidine [periplasm] + H+ [periplasm] <=> Deoxycytidine [cytosol] + H+ [cytosol]. deoxycytidine transport in via proton symport reversible, periplasmatic, no gene assigned.
- Di-N-Desethylamiodarone Glucuronide Conjugate (DDEA_Glc) [extracellular space] <=> Di-N-Desethylamiodarone Glucuronide Conjugate (DDEA_Glc) [periplasm]. Di-N-Desethylamiodarone Glucuronide Conjugate (DDEA_Glc)  diffusion extracellular to periplasm, no gene assigned.
- Di-N-Desethylamiodarone Glucuronide Conjugate (DDEA_Glc) [periplasm] + H+ [periplasm] => Di-N-Desethylamiodarone Glucuronide Conjugate (DDEA_Glc) [cytosol] + H+ [cytosol]. Glucuronate transport in via proton symport Di-N-Desethylamiodarone Glucuronide Conjugate (DDEA_Glc), periplasmatic, no gene assigned.
- Di-N-Desethylamiodarone (DDEA) [cytosol] => Di-N-Desethylamiodarone (DDEA) [periplasm]. beta-glucuronidase reaction product export Di-N-Desethylamiodarone (DDEA), periplasmatic, no gene assigned.
- Di-N-Desethylamiodarone (DDEA) [extracellular space] <=> Di-N-Desethylamiodarone (DDEA) [periplasm]. Di-N-Desethylamiodarone (DDEA)  diffusion extracellular to periplasm, no gene assigned.
- Desmethylastemozole Glucuronide [extracellular space] <=> Desmethylastemozole Glucuronide [periplasm]. Desmethylastemozole Glucuronide diffusion extracellular to periplasm, no gene assigned.
- Desmethylastemozole Glucuronide [periplasm] + H+ [periplasm] => Desmethylastemozole Glucuronide [cytosol] + H+ [cytosol]. Glucuronate transport in via proton symport Desmethylastemozole Glucuronide, periplasmatic, no gene assigned.
- Desmethylastemizole [cytosol] => Desmethylastemizole [periplasm]. beta-glucuronidase reaction product export Desmethylastemizole, periplasmatic, no gene assigned.
- Desmethylastemizole [extracellular space] <=> Desmethylastemizole [periplasm]. Desmethylastemizole diffusion extracellular to periplasm, no gene assigned.
- Gemcitabine [extracellular space] <=> Gemcitabine [periplasm]. Gemcitabine diffusion extracellular to periplasm, no gene assigned.
- Gemcitabine + H2O + H+ => 2,2-Difluorodeoxyuridine + Ammonium in the periplasm. Cytidine Deaminase (Gemcitabine), periplasmatic, no gene assigned.
- 2,2-Difluorodeoxyuridine [extracellular space] <=> 2,2-Difluorodeoxyuridine [periplasm]. 2,2-Difluorodeoxyuridine diffusion extracellular to periplasm, no gene assigned.
- glycochenodeoxycholate [extracellular space] <=> glycochenodeoxycholate [periplasm]. glycochenodeoxycholate diffusion extracellular to periplasm, no gene assigned.
- Deoxyguanosine [extracellular space] <=> Deoxyguanosine [periplasm]. Deoxyguanosine diffusion extracellular to periplasm, no gene assigned.
- Deoxyguanosine [periplasm] + H+ [periplasm] => Deoxyguanosine [cytosol] + H+ [cytosol]. deoxyguanosine transport in via proton symport, periplasmatic, no gene assigned.
- 5,6-Dihydro-5-fluorouracil [extracellular space] <=> 5,6-Dihydro-5-fluorouracil [periplasm]. 5,6-Dihydro-5-fluorouracil diffusion extracellular to periplasm, no gene assigned.
- 5,6-Dihydro-5-fluorouracil [periplasm] <=> 5,6-Dihydro-5-fluorouracil [cytosol]. 5,6-Dihydro 5-Fluoro Uracil Transport via Faciliated Diffusion, periplasmatic, no gene assigned.
- 2,3-dihydroxicinnamic acid [extracellular space] <=> 2,3-dihydroxicinnamic acid [periplasm]. 2,3-dihydroxicinnamic acid diffusion extracellular to periplasm, no gene assigned.
- 2,3-dihydroxicinnamic acid [periplasm] + H+ [periplasm] <=> 2,3-dihydroxicinnamic acid [cytosol] + H+ [cytosol]. 2,3-dihydroxicinnamic acid transport in via proton symport reversible, periplasmatic, no gene assigned.
- 3-(2,3-Dihydroxyphenyl)propanoate [extracellular space] <=> 3-(2,3-Dihydroxyphenyl)propanoate [periplasm]. 3-(2,3-Dihydroxyphenyl)propanoate diffusion extracellular to periplasm, no gene assigned.
- 3-(2,3-Dihydroxyphenyl)propanoate [periplasm] + H+ [periplasm] <=> 3-(2,3-Dihydroxyphenyl)propanoate [cytosol] + H+ [cytosol]. 3-(2,3-Dihydroxyphenyl)propanoate transport in via proton symport reversible, periplasmatic, no gene assigned.
- Digoxin 16-Glucuronide [extracellular space] <=> Digoxin 16-Glucuronide [periplasm]. Digoxin 16-Glucuronide diffusion extracellular to periplasm, no gene assigned.
- Digoxin 16-Glucuronide [periplasm] + H+ [periplasm] => Digoxin 16-Glucuronide [cytosol] + H+ [cytosol]. Glucuronate transport in via proton symport Digoxin 16-Glucuronide, periplasmatic, no gene assigned.
- Digoxin [cytosol] => Digoxin [periplasm]. beta-glucuronidase reaction product export Digoxin, periplasmatic, no gene assigned.
- Digoxin [extracellular space] <=> Digoxin [periplasm]. Digoxin diffusion extracellular to periplasm, no gene assigned.
- Deoxyinosine [extracellular space] <=> Deoxyinosine [periplasm]. Deoxyinosine diffusion extracellular to periplasm, no gene assigned.
- Deoxyinosine [periplasm] + H+ [periplasm] => Deoxyinosine [cytosol] + H+ [cytosol]. deoxyinosine transport in via proton symport, periplasmatic, no gene assigned.
- Deleobuvir Glucuronide [extracellular space] <=> Deleobuvir Glucuronide [periplasm]. Deleobuvir Glucuronide diffusion extracellular to periplasm, no gene assigned.
- Deleobuvir Glucuronide [periplasm] + H+ [periplasm] => Deleobuvir Glucuronide [cytosol] + H+ [cytosol]. Glucuronate transport in via proton symport Deleobuvir Glucuronide, periplasmatic, no gene assigned.
- Deleobuvir [cytosol] => Deleobuvir [periplasm]. beta-glucuronidase reaction product export Deleobuvir, periplasmatic, no gene assigned.
- Deleobuvir [extracellular space] <=> Deleobuvir [periplasm]. Deleobuvir diffusion extracellular to periplasm, no gene assigned.
- Dimethylamine [extracellular space] <=> Dimethylamine [periplasm]. Dimethylamine diffusion extracellular to periplasm, no gene assigned.
- Dimethylamine [periplasm] + H+ [periplasm] <=> Dimethylamine [cytosol] + H+ [cytosol]. Dimethylamine transport via proton symport, reversible, periplasmatic, no gene assigned.
- Dimethyl sulfoxide [extracellular space] <=> Dimethyl sulfoxide [periplasm]. Dimethyl sulfoxide diffusion extracellular to periplasm, no gene assigned.
- Dimethyl sulfide [extracellular space] <=> Dimethyl sulfide [periplasm]. Dimethyl sulfide diffusion extracellular to periplasm, no gene assigned.
- 5-O-Desmethyl Donepezil [cytosol] => 5-O-Desmethyl Donepezil [periplasm]. beta-glucuronidase reaction product export 5-O-Desmethyl Donepezil, periplasmatic, no gene assigned.
- 5-O-Desmethyl Donepezil [extracellular space] <=> 5-O-Desmethyl Donepezil [periplasm]. 5-O-Desmethyl Donepezil diffusion extracellular to periplasm, no gene assigned.
- 6-O-Desmethyldonepezil [cytosol] => 6-O-Desmethyldonepezil [periplasm]. beta-glucuronidase reaction product export 6-O-Desmethyldonepezil, periplasmatic, no gene assigned.
- 6-O-Desmethyldonepezil [extracellular space] <=> 6-O-Desmethyldonepezil [periplasm]. 6-O-Desmethyldonepezil diffusion extracellular to periplasm, no gene assigned.
- Donepezil Metabolite M11 [extracellular space] <=> Donepezil Metabolite M11 [periplasm]. Donepezil Metabolite M11 diffusion extracellular to periplasm, no gene assigned.
- Donepezil Metabolite M11 [periplasm] + H+ [periplasm] => Donepezil Metabolite M11 [cytosol] + H+ [cytosol]. Glucuronate transport in via proton symport Donepezil Metabolite M11, periplasmatic, no gene assigned.
- Donepezil Metabolite M12 [extracellular space] <=> Donepezil Metabolite M12 [periplasm]. Donepezil Metabolite M12 diffusion extracellular to periplasm, no gene assigned.
- Donepezil Metabolite M12 [periplasm] + H+ [periplasm] => Donepezil Metabolite M12 [cytosol] + H+ [cytosol]. Glucuronate transport in via proton symport Donepezil Metabolite M12, periplasmatic, no gene assigned.
- Donepezil Metabolite M13 [extracellular space] <=> Donepezil Metabolite M13 [periplasm]. Donepezil Metabolite M13 diffusion extracellular to periplasm, no gene assigned.
- Donepezil Metabolite M13 [periplasm] + H+ [periplasm] => Donepezil Metabolite M13 [cytosol] + H+ [cytosol]. Glucuronate transport in via proton symport Donepezil Metabolite M13, periplasmatic, no gene assigned.
- Donepezil Metabolite M14 [extracellular space] <=> Donepezil Metabolite M14 [periplasm]. Donepezil Metabolite M14 diffusion extracellular to periplasm, no gene assigned.
- Donepezil Metabolite M14 [periplasm] + H+ [periplasm] => Donepezil Metabolite M14 [cytosol] + H+ [cytosol]. Glucuronate transport in via proton symport Donepezil Metabolite M14, periplasmatic, no gene assigned.
- Donepezil Metabolite M9 [cytosol] => Donepezil Metabolite M9 [periplasm]. beta-glucuronidase reaction product export Donepezil Metabolite M9, periplasmatic, no gene assigned.
- Donepezil Metabolite M9 [extracellular space] <=> Donepezil Metabolite M9 [periplasm]. Donepezil Metabolite M9 diffusion extracellular to periplasm, no gene assigned.
- Etravarine Dihydroxylated Glucuronide [extracellular space] <=> Etravarine Dihydroxylated Glucuronide [periplasm]. Etravarine Dihydroxylated Glucuronide diffusion extracellular to periplasm, no gene assigned.
- Etravarine Dihydroxylated Glucuronide [periplasm] + H+ [periplasm] => Etravarine Dihydroxylated Glucuronide [cytosol] + H+ [cytosol]. Glucuronate transport in via proton symport Etravarine Dihydroxylated Glucuronide, periplasmatic, no gene assigned.
- Etravarine Dihydroxylated (M4, M5, M6) [cytosol] => Etravarine Dihydroxylated (M4, M5, M6) [periplasm]. beta-glucuronidase reaction product export Etravarine Dihydroxylated (M4  M5  M6), periplasmatic, no gene assigned.
- Etravarine Dihydroxylated (M4, M5, M6) [extracellular space] <=> Etravarine Dihydroxylated (M4, M5, M6) [periplasm]. Etravarine Dihydroxylated (M4, M5, M6) diffusion extracellular to periplasm, no gene assigned.
- Dihydroxyvoriconazole Glucuronide [extracellular space] <=> Dihydroxyvoriconazole Glucuronide [periplasm]. Dihydroxyvoriconazole Glucuronide diffusion extracellular to periplasm, no gene assigned.
- Dihydroxyvoriconazole Glucuronide [periplasm] + H+ [periplasm] => Dihydroxyvoriconazole Glucuronide [cytosol] + H+ [cytosol]. Glucuronate transport in via proton symport Dihydroxyvoriconazole Glucuronide, periplasmatic, no gene assigned.
- Dihydroxyvoriconazole [cytosol] => Dihydroxyvoriconazole [periplasm]. beta-glucuronidase reaction product export Dihydroxyvoriconazole, periplasmatic, no gene assigned.
- Dihydroxyvoriconazole [extracellular space] <=> Dihydroxyvoriconazole [periplasm]. Dihydroxyvoriconazole diffusion extracellular to periplasm, no gene assigned.
- 2-deoxy-D-ribose [extracellular space] <=> 2-deoxy-D-ribose [periplasm]. 2-deoxy-D-ribose diffusion extracellular to periplasm, no gene assigned.
- ATP [cytosol] + 2-deoxy-D-ribose [periplasm] + H2O [cytosol] => ADP [cytosol] + 2-deoxy-D-ribose [cytosol] + H+ [cytosol] + phosphate [cytosol]. Deoxyribose transport via ABC system, periplasmatic, no gene assigned.
- Deoxyuridine [extracellular space] <=> Deoxyuridine [periplasm]. Deoxyuridine diffusion extracellular to periplasm, no gene assigned.
- Deoxyuridine [periplasm] + H+ [periplasm] => Deoxyuridine [cytosol] + H+ [cytosol]. deoxyuridine transport in via proton symport, periplasmatic, no gene assigned.
- Dextrorphan O-Glucuronide [extracellular space] <=> Dextrorphan O-Glucuronide [periplasm]. Dextrorphan O-Glucuronide diffusion extracellular to periplasm, no gene assigned.
- Dextrorphan O-Glucuronide [periplasm] + H+ [periplasm] => Dextrorphan O-Glucuronide [cytosol] + H+ [cytosol]. Glucuronate transport in via proton symport Dextrorphan O-Glucuronide, periplasmatic, no gene assigned.
- Dextrorphan [cytosol] => Dextrorphan [periplasm]. beta-glucuronidase reaction product export Dextrorphan, periplasmatic, no gene assigned.
- Dextrorphan [extracellular space] <=> Dextrorphan [periplasm]. Dextrorphan diffusion extracellular to periplasm, no gene assigned.
- Efavirenz Glucuronide [extracellular space] <=> Efavirenz Glucuronide [periplasm]. Efavirenz Glucuronide diffusion extracellular to periplasm, no gene assigned.
- Efavirenz Glucuronide [periplasm] + H+ [periplasm] => Efavirenz Glucuronide [cytosol] + H+ [cytosol]. Glucuronate transport in via proton symport Efavirenz Glucuronide, periplasmatic, no gene assigned.
- Efavirenz [cytosol] => Efavirenz [periplasm]. beta-glucuronidase reaction product export Efavirenz, periplasmatic, no gene assigned.
- Efavirenz [extracellular space] <=> Efavirenz [periplasm]. Efavirenz diffusion extracellular to periplasm, no gene assigned.
- Eltrombopag Glucuronide (M2) [extracellular space] <=> Eltrombopag Glucuronide (M2) [periplasm]. Eltrombopag Glucuronide (M2) diffusion extracellular to periplasm, no gene assigned.
- Eltrombopag Glucuronide (M2) [periplasm] + H+ [periplasm] => Eltrombopag Glucuronide (M2) [cytosol] + H+ [cytosol]. Glucuronate transport in via proton symport Eltrombopag Glucuronide (M2), periplasmatic, no gene assigned.
- Eltrombopag M3 (Glucuronide Conjugate) [extracellular space] <=> Eltrombopag M3 (Glucuronide Conjugate) [periplasm]. Eltrombopag M3 (Glucuronide Conjugate) diffusion extracellular to periplasm, no gene assigned.
- Eltrombopag M3 (Glucuronide Conjugate) [periplasm] + H+ [periplasm] => Eltrombopag M3 (Glucuronide Conjugate) [cytosol] + H+ [cytosol]. Glucuronate transport in via proton symport Eltrombopag M3 (Glucuronide Conjugate), periplasmatic, no gene assigned.
- Eltrombopag M4 (Glucuronide Conjugate) [extracellular space] <=> Eltrombopag M4 (Glucuronide Conjugate) [periplasm]. Eltrombopag M4 (Glucuronide Conjugate) diffusion extracellular to periplasm, no gene assigned.
- Eltrombopag M4 (Glucuronide Conjugate) [periplasm] + H+ [periplasm] => Eltrombopag M4 (Glucuronide Conjugate) [cytosol] + H+ [cytosol]. Glucuronate transport in via proton symport Eltrombopag M4 (Glucuronide Conjugate), periplasmatic, no gene assigned.
- Eltrombopag [cytosol] => Eltrombopag [periplasm]. beta-glucuronidase reaction product export Eltrombopag, periplasmatic, no gene assigned.
- Eltrombopag [extracellular space] <=> Eltrombopag [periplasm]. Eltrombopag diffusion extracellular to periplasm, no gene assigned.
- 17beta-estradiol 3-glucosiduronic acid [extracellular space] <=> 17beta-estradiol 3-glucosiduronic acid [periplasm]. 17beta-estradiol 3-glucosiduronic acid diffusion extracellular to periplasm, no gene assigned.
- 17beta-estradiol 3-glucosiduronic acid [periplasm] + H+ [periplasm] => 17beta-estradiol 3-glucosiduronic acid [cytosol] + H+ [cytosol]. Glucuronate transport in via proton symport estradiol-17-glucuronide, periplasmatic, no gene assigned.
- Estradiol c [cytosol] => Estradiol c [periplasm]. beta-glucuronidase reaction product export estradiol, periplasmatic, no gene assigned.
- Estradiol c [extracellular space] <=> Estradiol c [periplasm]. estradiol diffusion extracellular to periplasm, no gene assigned.
- 16-Glucuronide-estriol [extracellular space] <=> 16-Glucuronide-estriol [periplasm]. 16-Glucuronide-estriol diffusion extracellular to periplasm, no gene assigned.
- 16-Glucuronide-estriol [periplasm] + H+ [periplasm] => 16-Glucuronide-estriol [cytosol] + H+ [cytosol]. Glucuronate transport in via proton symport estriol-16-glucuronide, periplasmatic, no gene assigned.
- Estriol c [cytosol] => Estriol c [periplasm]. beta-glucuronidase reaction product export estriol, periplasmatic, no gene assigned.
- Estriol c [extracellular space] <=> Estriol c [periplasm]. estriol diffusion extracellular to periplasm, no gene assigned.
- estrone 3-glucosiduronic acid [extracellular space] <=> estrone 3-glucosiduronic acid [periplasm]. estrone 3-glucosiduronic acid diffusion extracellular to periplasm, no gene assigned.
- estrone 3-glucosiduronic acid [periplasm] + H+ [periplasm] => estrone 3-glucosiduronic acid [cytosol] + H+ [cytosol]. Glucuronate transport in via proton symport Estrone-3-glucuronide, periplasmatic, no gene assigned.
- Estrone cytosol [extracellular space] <=> Estrone cytosol [periplasm]. estrone diffusion extracellular to periplasm, no gene assigned.
- Estrone cytosol [cytosol] => Estrone cytosol [periplasm]. beta-glucuronidase reaction product export estrone, periplasmatic, no gene assigned.
- Ethanolamine [extracellular space] <=> Ethanolamine [periplasm]. etha[c] diffusion extracellular to periplasm, no gene assigned.
- Ethanolamine [periplasm] + H+ [periplasm] => Ethanolamine [cytosol] + H+ [cytosol]. Ethanolamine transport in via proton symport, periplasmatic, no gene assigned.
- ethanesulfonate [extracellular space] <=> ethanesulfonate [periplasm]. ethanesulfonate diffusion extracellular to periplasm, no gene assigned.
- ATP [cytosol] + ethanesulfonate [periplasm] + H2O [cytosol] => ADP [cytosol] + ethanesulfonate [cytosol] + H+ [cytosol] + phosphate [cytosol]. ethanesulfonate transport via ABC system, periplasmatic, no gene assigned.
- Ethanol [extracellular space] <=> Ethanol [periplasm]. ethanol diffusion extracellular to periplasm, no gene assigned.
- Ethanol [periplasm] + H+ [periplasm] <=> Ethanol [cytosol] + H+ [cytosol]. ethanol reversible transport via proton symport, periplasmatic, no gene assigned.
- Ezetimibe Glucuronide [extracellular space] <=> Ezetimibe Glucuronide [periplasm]. Ezetimibe Glucuronide diffusion extracellular to periplasm, no gene assigned.
- Ezetimibe Glucuronide [periplasm] + H+ [periplasm] => Ezetimibe Glucuronide [cytosol] + H+ [cytosol]. Glucuronate transport in via proton symport Ezetimibe Glucuronide, periplasmatic, no gene assigned.
- Ezetimibe [cytosol] => Ezetimibe [periplasm]. beta-glucuronidase reaction product export Ezetimibe, periplasmatic, no gene assigned.
- Ezetimibe [extracellular space] <=> Ezetimibe [periplasm]. Ezetimibe diffusion extracellular to periplasm, no gene assigned.
- formaldehyde [extracellular space] <=> formaldehyde [periplasm]. formaldehyde diffusion extracellular to periplasm, no gene assigned.
- formaldehyde [periplasm] <=> formaldehyde [cytosol]. Free Diffusion, periplasmatic, no gene assigned.
- 5-Fluorocytosine [extracellular space] <=> 5-Fluorocytosine [periplasm]. 5-Fluorocytosine diffusion extracellular to periplasm, no gene assigned.
- 5-Fluorocytosine [periplasm] <=> 5-Fluorocytosine [cytosol]. 5-fluorocytosine transport via Faciliated Diffusion, periplasmatic, no gene assigned.
- Fe2+ [extracellular space] <=> Fe2+ [periplasm]. Fe2+ diffusion extracellular to periplasm, no gene assigned.
- ATP [cytosol] + Fe2+ [periplasm] + H2O [cytosol] => ADP [cytosol] + Fe2+ [cytosol] + H+ [cytosol] + phosphate [cytosol]. iron (II) transport via ABC system, periplasmatic, no gene assigned.
- Fe3+ [extracellular space] <=> Fe3+ [periplasm]. Fe3+ diffusion extracellular to periplasm, no gene assigned.
- ATP [cytosol] + Fe3+ [periplasm] + H2O [cytosol] => ADP [cytosol] + Fe3+ [cytosol] + H+ [cytosol] + phosphate [cytosol]. iron (III) transport via ABC system, periplasmatic (EC 3.6.3.30), no gene assigned.
- Fe3+ [periplasm] => Fe3+ [cytosol]. iron III transport, periplasmatic, no gene assigned.
- Ferrichrome [extracellular space] <=> Ferrichrome [periplasm]. Ferrichrome diffusion extracellular to periplasm, no gene assigned.
- ATP [cytosol] + Ferrichrome [periplasm] + H2O [cytosol] => ADP [cytosol] + Ferrichrome [cytosol] + H+ [cytosol] + phosphate [cytosol]. Ferrichrome transport via ABC module, periplasmatic (EC 3.6.3.34), no gene assigned.
- Folate [cytosol] => Folate [periplasm]. Folate secretion, periplasmatic, no gene assigned.
- Folate [extracellular space] <=> Folate [periplasm]. Folate diffusion extracellular to periplasm, no gene assigned.
- Formate [extracellular space] <=> Formate [periplasm]. Formate diffusion extracellular to periplasm, no gene assigned.
- Formate [periplasm] + H+ [periplasm] <=> Formate [cytosol] + H+ [cytosol]. formate transport in via proton symport, periplasmatic, no gene assigned.
- D-Fructuronate [extracellular space] <=> D-Fructuronate [periplasm]. D-Fructuronate diffusion extracellular to periplasm, no gene assigned.
- D-Fructuronate [periplasm] + H+ [periplasm] <=> D-Fructuronate [cytosol] + H+ [cytosol]. D-fructuronate transport via proton symport, reversible, periplasmatic, no gene assigned.
- D-Fructose [extracellular space] <=> D-Fructose [periplasm]. D-Fructose diffusion extracellular to periplasm, no gene assigned.
- D-Fructose [periplasm] + Phosphoenolpyruvate [cytosol] => D-Fructose 1-phosphate [cytosol] + Pyruvate [cytosol]. D-fructose transport via PEP:Pyr PTS, periplasmatic, no gene assigned.
- L-Fucose 1-phosphate [extracellular space] <=> L-Fucose 1-phosphate [periplasm]. L-Fucose 1-phosphate diffusion extracellular to periplasm, no gene assigned.
- L-Fucose 1-phosphate [periplasm] + 2 phosphate [cytosol] <=> L-Fucose 1-phosphate [cytosol] + 2 phosphate [periplasm]. Fucose 1-phosphate transport via phosphate antiport, periplasmatic, no gene assigned.
- Fumarate [extracellular space] <=> Fumarate [periplasm]. Fumarate diffusion extracellular to periplasm, no gene assigned.
- Fumarate [periplasm] + 2 H+ [periplasm] => Fumarate [cytosol] + 2 H+ [cytosol]. Fumarate transport via proton symport (2 H), periplasmatic, no gene assigned.
- Fumarate [cytosol] <=> Fumarate [periplasm]. Fumarate transport via diffusion, periplasmatic, no gene assigned.
- Fumarate [periplasm] + H+ [periplasm] => Fumarate [cytosol] + H+ [cytosol]. fumarate irreversible transport via symport, periplasmatic, no gene assigned.
- fluvstatin-glucuronide [extracellular space] <=> fluvstatin-glucuronide [periplasm]. fluvstatin-glucuronide diffusion extracellular to periplasm, no gene assigned.
- fluvstatin-glucuronide [periplasm] + H+ [periplasm] => fluvstatin-glucuronide [cytosol] + H+ [cytosol]. Glucuronate transport in via proton symport fluvstatin-glucuronide, periplasmatic, no gene assigned.
- des-isopropyl-dihydro-fluvastatin-tetranor-glucuronide [extracellular space] <=> des-isopropyl-dihydro-fluvastatin-tetranor-glucuronide [periplasm]. des-isopropyl-dihydro-fluvastatin-tetranor-glucuronide diffusion extracellular to periplasm, no gene assigned.
- des-isopropyl-dihydro-fluvastatin-tetranor-glucuronide [periplasm] + H+ [periplasm] => des-isopropyl-dihydro-fluvastatin-tetranor-glucuronide [cytosol] + H+ [cytosol]. Glucuronate transport in via proton symport des-isopropyl-dihydro-fluvastatin-tetranor-glucuronide, periplasmatic, no gene assigned.
- des-isopropyl-dihydro-fluvastatin-tetranor [cytosol] => des-isopropyl-dihydro-fluvastatin-tetranor [periplasm]. beta-glucuronidase reaction product export des-isopropyl-dihydro-fluvastatin-tetranor, periplasmatic, no gene assigned.
- des-isopropyl-dihydro-fluvastatin-tetranor [extracellular space] <=> des-isopropyl-dihydro-fluvastatin-tetranor [periplasm]. des-isopropyl-dihydro-fluvastatin-tetranor diffusion extracellular to periplasm, no gene assigned.
- fluvastatin [cytosol] => fluvastatin [periplasm]. beta-glucuronidase reaction product export fluvastatin, periplasmatic, no gene assigned.
- fluvastatin [extracellular space] <=> fluvastatin [periplasm]. fluvastatin diffusion extracellular to periplasm, no gene assigned.
- D-Glucose 6-phosphate [extracellular space] <=> D-Glucose 6-phosphate [periplasm]. D-Glucose 6-phosphate diffusion extracellular to periplasm, no gene assigned.
- D-Glucose 6-phosphate [periplasm] + 2 phosphate [cytosol] => D-Glucose 6-phosphate [cytosol] + 2 phosphate [periplasm]. Glucose-6-phosphate transport via phosphate antiport, periplasmatic, no gene assigned.
- D-Galactonate [extracellular space] <=> D-Galactonate [periplasm]. D-Galactonate diffusion extracellular to periplasm, no gene assigned.
- D-Galactonate [periplasm] + H+ [periplasm] <=> D-Galactonate [cytosol] + H+ [cytosol]. D-galactonate transport via proton symport, reversible, periplasmatic, no gene assigned.
- D-Galactarate [extracellular space] <=> D-Galactarate [periplasm]. D-Galactarate diffusion extracellular to periplasm, no gene assigned.
- D-Galactarate [periplasm] + H+ [periplasm] <=> D-Galactarate [cytosol] + H+ [cytosol]. galactarate transport in via proton symport, periplasmatic, no gene assigned.
- galactitol [extracellular space] <=> galactitol [periplasm]. galactitol diffusion extracellular to periplasm, no gene assigned.
- galactitol [periplasm] + Phosphoenolpyruvate [cytosol] => Galactitol 1-phosphate [cytosol] + Pyruvate [cytosol]. Galactitol transport via PEP:Pyr PTS, periplasmatic, no gene assigned.
- D-Galacturonate [cytosol] + H+ [cytosol] <=> D-Galacturonate [periplasm] + H+ [periplasm]. galacturonate transport in via proton symport, periplasmatic, no gene assigned.
- D-Galacturonate [extracellular space] <=> D-Galacturonate [periplasm]. D-Galacturonate diffusion extracellular to periplasm, no gene assigned.
- D-Galactose [extracellular space] <=> D-Galactose [periplasm]. D-Galactose diffusion extracellular to periplasm, no gene assigned.
- ATP [cytosol] + D-Galactose [periplasm] + H2O [cytosol] => ADP [cytosol] + D-Galactose [cytosol] + H+ [cytosol] + phosphate [cytosol]. D-galactose transport via ABC system, periplasmatic (EC 3.6.3.17), no gene assigned.
- D-Galactose [periplasm] <=> D-Galactose [cytosol]. Galactose Transport (Uniport), periplasmatic, no gene assigned.
- D-Galactose [periplasm] + 2 H+ [periplasm] => D-Galactose [cytosol] + 2 H+ [cytosol]. D-Galactose Transport via Proton Symport, periplasmatic, no gene assigned.
- D-Glucosamine [extracellular space] <=> D-Glucosamine [periplasm]. D-Glucosamine diffusion extracellular to periplasm, no gene assigned.
- D-Glucosamine [periplasm] + Phosphoenolpyruvate [cytosol] => D-Glucosamine 6-phosphate [cytosol] + Pyruvate [cytosol]. D-glucosamine transport via PEP:Pyr PTS, periplasmatic, no gene assigned.
- gamma-butyrobetaine [cytosol] => gamma-butyrobetaine [periplasm]. gamma-butyrobetaine transport, periplasmatic, no gene assigned.
- glycocholate [extracellular space] <=> glycocholate [periplasm]. Glycocholate diffusion extracellular to periplasm, no gene assigned.
- glucuronide-conjugate of 3-methoxy-acetaminophen [extracellular space] <=> glucuronide-conjugate of 3-methoxy-acetaminophen [periplasm]. glucuronide-conjugate of 3-methoxy-acetaminophen diffusion extracellular to periplasm, no gene assigned.
- glucuronide-conjugate of 3-methoxy-acetaminophen [periplasm] + H+ [periplasm] => glucuronide-conjugate of 3-methoxy-acetaminophen [cytosol] + H+ [cytosol]. Glucuronate transport in via proton symport glucuronide-conjugate of 3-methoxy-acetaminophen, periplasmatic, no gene assigned.
- D-gluconate [extracellular space] <=> D-gluconate [periplasm]. D-gluconate diffusion extracellular to periplasm, no gene assigned.
- D-gluconate [periplasm] + H+ [periplasm] <=> D-gluconate [cytosol] + H+ [cytosol]. D-gluconate transport via proton symport, reversible, periplasmatic, no gene assigned.
- D-glucarate(2-) [extracellular space] <=> D-glucarate(2-) [periplasm]. D-glucarate(2-) diffusion extracellular to periplasm, no gene assigned.
- D-glucarate(2-) [periplasm] + H+ [periplasm] <=> D-glucarate(2-) [cytosol] + H+ [cytosol]. glucarate transport in via proton symport, periplasmatic, no gene assigned.
- D-glucuronate [extracellular space] <=> D-glucuronate [periplasm]. D-glucuronate diffusion extracellular to periplasm, no gene assigned.
- D-glucuronate [periplasm] + H+ [periplasm] <=> D-glucuronate [cytosol] + H+ [cytosol]. glucuronate transport in via proton symport, periplasmatic, no gene assigned.
- D-glucose [extracellular space] <=> D-glucose [periplasm]. D-glucose diffusion extracellular to periplasm, no gene assigned.
- ATP [cytosol] + D-glucose [periplasm] + H2O [cytosol] => ADP [cytosol] + D-glucose [cytosol] + H+ [cytosol] + phosphate [cytosol]. D-glucose transport via ABC system, periplasmatic (EC 3.6.3.17), no gene assigned.
- D-glucose [periplasm] + Phosphoenolpyruvate [cytosol] => D-Glucose 6-phosphate [cytosol] + Pyruvate [cytosol]. D-glucose transport via PEP:Pyr PTS, periplasmatic, no gene assigned.
- L-glutamine [extracellular space] <=> L-glutamine [periplasm]. L-glutamine diffusion extracellular to periplasm, no gene assigned.
- ATP [cytosol] + L-glutamine [periplasm] + H2O [cytosol] => ADP [cytosol] + L-glutamine [cytosol] + H+ [cytosol] + phosphate [cytosol]. L-glutamine transport via ABC system, periplasmatic (EC 3.6.3.21), no gene assigned.
- L-glutamine [periplasm] + H+ [periplasm] <=> L-glutamine [cytosol] + H+ [cytosol]. L-glutamine reversible transport via proton symport, periplasmatic, no gene assigned.
- Galantamine Glucuronide [extracellular space] <=> Galantamine Glucuronide [periplasm]. Galantamine Glucuronide diffusion extracellular to periplasm, no gene assigned.
- Galantamine Glucuronide [periplasm] + H+ [periplasm] => Galantamine Glucuronide [cytosol] + H+ [cytosol]. Glucuronate transport in via proton symport Galantamine Glucuronide, periplasmatic, no gene assigned.
- Galantamine [cytosol] => Galantamine [periplasm]. beta-glucuronidase reaction product export Galantamine, periplasmatic, no gene assigned.
- Galantamine [extracellular space] <=> Galantamine [periplasm]. Galantamine diffusion extracellular to periplasm, no gene assigned.
- L-glutamate [extracellular space] <=> L-glutamate [periplasm]. L-glutamate diffusion extracellular to periplasm, no gene assigned.
- ATP [cytosol] + L-glutamate [periplasm] + H2O [cytosol] => ADP [cytosol] + L-glutamate [cytosol] + H+ [cytosol] + phosphate [cytosol]. L-glutamate transport via ABC system, periplasmatic (EC 3.6.3.21), no gene assigned.
- L-glutamate [periplasm] + H+ [periplasm] => L-glutamate [cytosol] + H+ [cytosol]. L-glutamate transport in via proton symport, periplasmatic, no gene assigned.
- L-glutamate [periplasm] + Sodium [periplasm] => L-glutamate [cytosol] + Sodium [cytosol]. Major Facilitator (Mfs) Tcdb:2.A.18.6.3, periplasmatic, no gene assigned.
- Glycyl-L-asparagine [extracellular space] <=> Glycyl-L-asparagine [periplasm]. Glycyl-L-asparagine diffusion extracellular to periplasm, no gene assigned.